AGORA2 Staphylococcus epidermidis NIHLM040: Fructose and mannose metabolism
Organism: Staphylococcus epidermidis NIHLM040
14 reactions and 25 genes.

1. ATP:erythritol 4-phosphotransferase
   ATP + Erythritol <=> ADP + D-Erythritol 4-phosphate  (cytosol)
   Genes: HMPREF9986_RS05700 or WP_002476673.1

2. D-Fructose 1-Phosphate D-Glyceraldehyde-3-Phosphate-Lyase, EC 4.1.2.13
   D-Fructose 1-phosphate <=> Dihydroxyacetone phosphate + D-Glyceraldehyde  (cytosol)
   Genes: HMPREF9986_RS01260

3. Triokinase, EC 2.7.1.28
   ATP + D-Glyceraldehyde => ADP + Glyceraldehyde 3-phosphate + H+  (cytosol)
   Genes: HMPREF9986_RS02990 or WP_002473949.1 or HMPREF9986_RS04145 or WP_002498502.1

4. Fucokinase, EC 2.7.1.52
   ATP + L-fucose => ADP + L-Fucose 1-phosphate + H+  (cytosol)
   Genes: HMPREF9986_RS11785 or WP_002497734.1

5. Hexokinase (D-Mannose:ATP), EC 2.7.1.1, 2.7.1.7
   ATP + D-Mannose => ADP + H+ + D-Mannose 6-phosphate  (cytosol)

6. Mannose-6-Phosphate Isomerase, EC 5.3.1.8
   D-Mannose 6-phosphate <=> D-Fructose 6-phosphate  (cytosol)
   Genes: (WP_002497791.1 or WP_002474638.1 or HMPREF9986_RS11195) or HMPREF9986_RS00355

7. ADP:D-fructose-6-phosphate 1-phosphotransferase
   ADP + D-Fructose 6-phosphate <=> AMP + D-Fructose 1,6-bisphosphate + H+  (cytosol)
   Genes: HMPREF9986_RS04560 or WP_002498448.1

8. ITP:D-fructose-6-phosphate 1-phosphotransferase
   D-Fructose 6-phosphate + ITP(3-) <=> D-Fructose 1,6-bisphosphate + H+ + IDP(3-)  (cytosol)
   Genes: HMPREF9986_RS08370 or WP_002498058.1 or HMPREF9986_RS08365

9. UTP:D-Fructose-6-Phosphate 1-Phosphotransferase
   D-Fructose 6-phosphate + UTP => D-Fructose 1,6-bisphosphate + H+ + UDP  (cytosol)
   Genes: HMPREF9986_RS08365 or WP_002498058.1 or HMPREF9986_RS08370

10. Phosphomannomutase, EC 5.4.2.8
   D-Mannose 1-phosphate <=> D-Mannose 6-phosphate  (cytosol)
   Genes: HMPREF9986_RS04360

11. salicylaldehyde:NAD+ oxidoreductase
   H2O + NAD+ + Salicylaldehyde <=> 2 H+ + NADH + Salicylic acid, o-Hydroxybenzoic acid  (cytosol)
   Genes: HMPREF9986_RS10605 or WP_002473708.1

12. xylose isomerase, EC 5.3.1.5
   D-glucose <=> D-Fructose  (cytosol)
   Genes: EQW00_RS09345 [WP_001831993.1] or HMPREF9986_RS06370

13. Hexokinase (D-Fructose:ATP), EC 2.7.1.1, 2.7.1.4
   ATP + D-Fructose => ADP + D-Fructose 6-phosphate + H+  (cytosol)
   Genes: HMPREF9986_RS07635 or WP_002498142.1

14. UTP:D-Tagatose 6-phosphate 1-phosphotransferase
   D-Tagatose 6-phosphate + UTP <=> H+ + D-Tagatose 1,6-biphosphate + UDP  (cytosol)
   Genes: HMPREF9986_RS08370 or WP_002498058.1 or HMPREF9986_RS08365

Genes: HMPREF9986_RS04560, WP_002498448.1, HMPREF9986_RS05700, WP_002476673.1, HMPREF9986_RS01260, HMPREF9986_RS11785, WP_002497734.1, HMPREF9986_RS07635, WP_002498142.1, HMPREF9986_RS08370, WP_002498058.1, HMPREF9986_RS08365, WP_002497791.1, WP_002474638.1, HMPREF9986_RS11195, HMPREF9986_RS00355, HMPREF9986_RS04360, HMPREF9986_RS10605, WP_002473708.1, HMPREF9986_RS02990, WP_002473949.1, HMPREF9986_RS04145, WP_002498502.1, EQW00_RS09345, HMPREF9986_RS06370